One subsystem of Model Exported from COBRA Toolbox (emilpaulitz/PCM), a genome-scale metabolic model of an organism or community that the file does not name: 10 reactions and 5 genes.

reaction | equation | compartment | EC | gene rule | PMID
L-tyrosine:2-oxoglutarate aminotransferase | alpha-Ketoglutarate, 2-Oxoglutarate + H+, proton + L-Tyrosine → Glutamate + 3-(4-Hydroxyphenyl)pyruvate | chloroplast | - | ATShahdara_1G64260 | -
L-tyrosine:2-oxoglutarate aminotransferase (reversible) | Glutamate + 3-(4-Hydroxyphenyl)pyruvate → alpha-Ketoglutarate, 2-Oxoglutarate + H+, proton + L-Tyrosine | chloroplast | - | ATShahdara_1G64260 | -
L-tyrosine:2-oxoglutarate aminotransferase | alpha-Ketoglutarate, 2-Oxoglutarate + H+, proton + L-Tyrosine → Glutamate + 3-(4-Hydroxyphenyl)pyruvate | chloroplast | - | ATShahdara_2G21450 | -
L-tyrosine:2-oxoglutarate aminotransferase (reversible) | Glutamate + 3-(4-Hydroxyphenyl)pyruvate → alpha-Ketoglutarate, 2-Oxoglutarate + H+, proton + L-Tyrosine | chloroplast | - | ATShahdara_2G21450 | -
L-tyrosine:2-oxoglutarate aminotransferase | alpha-Ketoglutarate, 2-Oxoglutarate + H+, proton + L-Tyrosine → Glutamate + 3-(4-Hydroxyphenyl)pyruvate | chloroplast | - | ATShahdara_4G38910 | -
L-tyrosine:2-oxoglutarate aminotransferase (reversible) | Glutamate + 3-(4-Hydroxyphenyl)pyruvate → alpha-Ketoglutarate, 2-Oxoglutarate + H+, proton + L-Tyrosine | chloroplast | - | ATShahdara_4G38910 | -
L-tyrosine:2-oxoglutarate aminotransferase | alpha-Ketoglutarate, 2-Oxoglutarate + H+, proton + L-Tyrosine → Glutamate + 3-(4-Hydroxyphenyl)pyruvate | chloroplast | - | ATShahdara_5G18650 | -
L-tyrosine:2-oxoglutarate aminotransferase (reversible) | Glutamate + 3-(4-Hydroxyphenyl)pyruvate → alpha-Ketoglutarate, 2-Oxoglutarate + H+, proton + L-Tyrosine | chloroplast | - | ATShahdara_5G18650 | -
4-fumarylacetoacetate fumarylhydrolase | 2 H+, proton + Acetoacetate + Fumarate → H2O, water + 4-Fumarylacetoacetate | chloroplast | - | - | -
4-hydroxyphenylpyruvate:oxygen oxidoreductase (hydroxylating,decarboxylating); 1.13.11.27 | O2, oxygen + 3-(4-Hydroxyphenyl)pyruvate → Homogentisate + CO2, carbon dioxide | chloroplast | - | At1g06570 | -

Subsystem: MetaCyc:L-tyrosine degradation I